Faecimonas_gallistercoris_corn_gapFilled_adapted (ParkinsonLab/Chicken_microbiome): 2'-deoxy-alpha-D-ribose 1-phosphate degradation
Organism: an organism or community that the file does not name
4 reactions and 3 genes.

- NAD + CoA + Acetaldehyde <-> H+ + NADH + Acetyl-CoA in the cytosol. acetaldehyde:NAD+ oxidoreductase (CoA-acetylating) (EC 1.2.1.10), encoded by k141_355_5722_8274.
- Ribose 1-phosphate <-> ribose-5-phosphate in the cytosol. D-Ribose 1,5-phosphomutase (EC 5.4.2.2, 2.7.5.1), encoded by k141_339_4904_6241.
- NAD + CoA + Butanal <-> H+ + NADH + Butyryl-CoA in the cytosol. butanal:NAD+ oxidoreductase (CoA-acylating) (EC 1.2.1.57), encoded by k141_355_5752_8268.
- Ribose 1-phosphate <-> alpha-D-Ribose 5-phosphate in the cytosol. D-Ribose 1,5-phosphomutase (EC 5.4.2.2, 2.7.5.1), encoded by k141_339_4904_6241.

Genes: k141_355_5722_8274, k141_339_4904_6241, k141_355_5752_8268